terpenoid backbone biosynthesis in Arabidopsis thaliana
Subsystem of Model Exported from COBRA Toolbox (emilpaulitz/PCM), a genome-scale metabolic model of Arabidopsis thaliana. It holds 20 reactions and 49 genes.

1. 1-deoxy-D-xylulose-5-phosphate_isomeroreductase, EC 1.1.1.267
   NADP+ + 2-C-Methyl-D-erythritol_4-phosphate ⇌ NADPH + H+, proton + 1-Deoxy-D-xylulose_5-phosphate  (chloroplast)
   Genes: LOC107779016 or LOC107818871 or lcl_NW_015820533.1_prot_XP_016500416.1_14244 or lcl_NW_015904717.1_prot_XP_016454842.1_48827

2. geranylgeranyl reductase, EC 1.3.1.83
   3 NADPH + 3 H+, proton + Geranylgeranyl_diphosphate → 3 NADP+ + [PR010401] Phytyl_diphosphate  (chloroplast)
   Genes: LOC107783257 or LOC107830453 or lcl_NW_015792667.1_prot_XP_016513490.1_2527 or lcl_NW_015792667.1_prot_XP_016513496.1_2526 or lcl_NW_015792667.1_prot_XP_016513506.1_2528 or lcl_NW_015909533.1_prot_XP_016459713.1_53213

3. isopentenyl-diphosphate:ferredoxin oxidoreductase, EC 1.17.7.4
   2 H+, proton + 2 Reduced ferredoxin + [PR0101] 1-Hydroxy-2-methyl-2-butenyl_4-diphosphate → H2O, water + [PR0101] Isopentenyl_diphosphate + 2 Oxidized ferredoxin  (chloroplast)
   Genes: LOC107765472

4. isopentenyl-diphosphate Delta3-Delta2-isomerase, EC 5.3.3.2
   [PR0101] Isopentenyl_diphosphate ⇌ Dimethylallyl_diphosphate  (chloroplast)
   Genes: lcl_NW_015829263.1_prot_XP_016503659.1_17188 or lcl_NW_015829263.1_prot_XP_016503662.1_17190 or lcl_NW_015852085.1_prot_XP_016511696.1_24411 or lcl_NW_015946413.1_prot_XP_016488563.1_79186 or lcl_NW_015946604.1_prot_XP_016488646.1_79262

5. dimethylallyltranstransferase_d0, EC 2.5.1.1
   [PR0101] Isopentenyl_diphosphate + Dimethylallyl_diphosphate → Diphosphate, Pyrophosphate + Geranyl_diphosphate  (chloroplast)
   Genes: LOC107761874 or LOC107774226 or LOC107822513

6. 2-C-methyl-D-erythritol 4-phosphate cytidylyltransferase, EC 2.7.7.60
   Cytidine triphosphate + H+, proton + 2-C-Methyl-D-erythritol_4-phosphate ⇌ Diphosphate, Pyrophosphate + 4-Cytidine_5-diphospho-2-C-methyl-D-erythritol  (chloroplast)
   Genes: LOC107768615 or LOC107791921 or lcl_NW_015888619.1_prot_XP_016443222.1_38400

7. geranylgeranyl pyrophosphate synthetase d0, EC 2.5.1.29
   [PR0101] Isopentenyl_diphosphate + [PR010301] trans_trans-Farnesyl_diphosphate ⇌ Diphosphate, Pyrophosphate + Geranylgeranyl_diphosphate  (chloroplast)

8. geranylgeranyl-diphosphate:isopentenyl-diphosphate transtransferase, EC 2.5.1.81
   3 H+, proton + [PR0101] Isopentenyl_diphosphate + Geranylgeranyl_diphosphate → Diphosphate, Pyrophosphate + all-trans-Pentaprenyl diphosphate  (chloroplast)
   Genes: A0A0U3BRC5
   Note: Imported from aragem model, gpr from Uniprot

9. geranylgeranyl-diphosphate:isopentenyl-diphosphate transferase (adding 2 isopentenyl units), EC 2.5.1.82
   3 H+, proton + 2 [PR0101] Isopentenyl_diphosphate + Geranylgeranyl_diphosphate → 2 Diphosphate, Pyrophosphate + all-trans-Hexaprenyl diphosphate  (chloroplast)
   Genes: GRMZM2G112728_T05.CDS or GRMZM2G163809_T05.CDS or GRMZM2G112728_T03.CDS or GRMZM2G115077_T01.CDS or GRMZM2G112728_T01.CDS or GRMZM2G163809_T03.CDS or GRMZM2G163809_T06.CDS or GRMZM2G112728_T06.CDS or GRMZM2G112728_T04.CDS or GRMZM2G163809_T04.CDS or GRMZM2G112728_T02.CDS or GRMZM2G163809_T01.CDS or GRMZM2G163809_T02.CDS
   Note: Evidence and GPR from Uniprot or BRENDA

10. CDP-ME_kinase, EC 2.7.1.148
   Adenosine 5-triphosphate + 4-Cytidine_5-diphospho-2-C-methyl-D-erythritol → Adenosine 5-diphosphate + H+, proton + 2-Phospho-4-cytidine_5-diphospho-2-C-methyl-D-erythritol  (chloroplast)
   Genes: LOC107788194 or LOC107822567

11. dimethylallyl diphosphate:ferredoxin oxidoreductase, EC 1.17.7.4
   2 H+, proton + 2 Reduced ferredoxin + [PR0101] 1-Hydroxy-2-methyl-2-butenyl_4-diphosphate → H2O, water + 2 Oxidized ferredoxin + Dimethylallyl_diphosphate  (chloroplast)
   Genes: LOC107765472

12. dimethylallyl-diphosphate diphosphate-lyase (isoprene-forming), EC 4.2.3.27
   Dimethylallyl_diphosphate → Diphosphate, Pyrophosphate + Isoprene  (chloroplast)
   Genes: Q50L36
   Note: Evidence and GPR from Uniprot or BRENDA

13. 1-deoxy-D-xylulose-5-phosphate_synthase, EC 2.2.1.7
   Pyruvate + H+, proton + Glyceraldehyde 3-phosphate → CO2, carbon dioxide + 1-Deoxy-D-xylulose_5-phosphate  (chloroplast)
   Genes: lcl_NW_015820264.1_prot_XP_016500332.1_14169 or lcl_NW_015918261.1_prot_XP_016467753.1_60467

14. (E)-4-hydroxy-3-methylbut-2-enyl-diphosphate synthase, EC 1.17.7.1
   H+, proton + 2 Reduced ferredoxin + 2-C-Methyl-D-erythritol 2 4-cyclodiphosphate → H2O, water + 2 Oxidized ferredoxin + [PR0101] 1-Hydroxy-2-methyl-2-butenyl_4-diphosphate  (chloroplast)
   Genes: lcl_NW_015926658.1_prot_XP_016474629.1_66639 or lcl_NW_015926658.1_prot_XP_016474630.1_66640

15. geranyl-diphosphate:isopentenyl-diphosphate transtransferase (adding 7 isopentenyl units), EC 2.5.1.84
   3 H+, proton + 7 [PR0101] Isopentenyl_diphosphate + Geranyl_diphosphate → 7 Diphosphate, Pyrophosphate + all-trans-Nonaprenyl diphosphate  (chloroplast)
   Genes: Os05g0582300 or Os12g0271700
   Note: Imported from aragem model, gpr from Uniprot

16. (2E,6E)-farnesyl-diphosphate:isopentenyl-diphosphate farnesyltranstransferase (adding 3 isopentenyl units), EC 2.5.1.83
   3 H+, proton + 3 [PR0101] Isopentenyl_diphosphate + [PR010301] trans_trans-Farnesyl_diphosphate → 3 Diphosphate, Pyrophosphate + all-trans-Hexaprenyl diphosphate  (chloroplast)
   Genes: GRMZM2G112728_T05.CDS or GRMZM2G163809_T05.CDS or GRMZM2G112728_T03.CDS or GRMZM2G115077_T01.CDS or GRMZM2G112728_T01.CDS or GRMZM2G163809_T03.CDS or GRMZM2G163809_T06.CDS or GRMZM2G112728_T06.CDS or GRMZM2G112728_T04.CDS or GRMZM2G163809_T04.CDS or GRMZM2G112728_T02.CDS or GRMZM2G163809_T01.CDS or GRMZM2G163809_T02.CDS
   Note: Evidence and GPR from Uniprot or BRENDA

17. (2E,6E)-farnesyl-diphosphate:isopentenyl-diphosphate farnesyltranstransferase (adding 4 isopentenyl units), EC 2.5.1.30
   3 H+, proton + 4 [PR0101] Isopentenyl_diphosphate + [PR010301] trans_trans-Farnesyl_diphosphate → 4 Diphosphate, Pyrophosphate + all-trans-Heptaprenyl diphosphate  (chloroplast)
   Genes: GRMZM2G112728_T05.CDS or GRMZM2G163809_T05.CDS or GRMZM2G112728_T03.CDS or GRMZM2G115077_T01.CDS or GRMZM2G112728_T01.CDS or GRMZM2G163809_T03.CDS or GRMZM2G163809_T06.CDS or GRMZM2G112728_T06.CDS or GRMZM2G112728_T04.CDS or GRMZM2G163809_T04.CDS or GRMZM2G112728_T02.CDS or GRMZM2G163809_T01.CDS or GRMZM2G163809_T02.CDS
   Note: Evidence and GPR from Uniprot or BRENDA

18. (2E,6E)-farnesyl-diphosphate:isopentenyl-diphosphate farnesyltranstransferase (adding 5 isopentenyl units), EC 2.5.1.90
   3 H+, proton + 5 [PR0101] Isopentenyl_diphosphate + [PR010301] trans_trans-Farnesyl_diphosphate → 5 Diphosphate, Pyrophosphate + all-trans-Octaprenyl diphosphate  (chloroplast)
   Genes: GRMZM2G112728_T05.CDS or GRMZM2G163809_T05.CDS or GRMZM2G112728_T03.CDS or GRMZM2G115077_T01.CDS or GRMZM2G112728_T01.CDS or GRMZM2G163809_T03.CDS or GRMZM2G163809_T06.CDS or GRMZM2G112728_T06.CDS or GRMZM2G112728_T04.CDS or GRMZM2G163809_T04.CDS or GRMZM2G112728_T02.CDS or GRMZM2G163809_T01.CDS or GRMZM2G163809_T02.CDS
   Note: Evidence and GPR from Uniprot or BRENDA

19. 2-Phospho-4-(cytidine 5'-diphospho)-2-C-methyl-D-erythritol CMP-lyase (cyclizing), EC 4.6.1.12
   2-Phospho-4-cytidine_5-diphospho-2-C-methyl-D-erythritol → Cytidine 5-monophosphate + 2-C-Methyl-D-erythritol 2 4-cyclodiphosphate  (chloroplast)
   Genes: LOC107774746 or LOC107829217 or lcl_NW_015853218.1_prot_XP_016512172.1_24840 or lcl_NW_015899847.1_prot_XP_016449871.1_44376

20. (2E,6E)-farnesyl diphosphate synthase, EC 2.5.1.10
   [PR0101] Isopentenyl_diphosphate + Geranyl_diphosphate → Diphosphate, Pyrophosphate + [PR010301] trans_trans-Farnesyl_diphosphate  (chloroplast)